A KEGG organism pathway
Organism: Streptomyces sp. CA-256286 (Prokaryotes > Bacteria > Actinomycetota > Streptomyces)
The steps and any description are KEGG's general ones. This genome's genes are matched to them by orthology.
Only part of this genome's gene assignments is listed here.

Genes:
* metH (JHY03_10910): 5-methyltetrahydrofolate--homocysteine methyltransferase [K00548; EC 2.1.1.13]

The pathway described above: Cobalamin transport and metabolism - Streptomyces sp. CA-256286
KEGG pathway stcz04980
Class: Organismal Systems > Digestive system
